One subsystem of Nostoc-punctiforme (paromita98/RECONSTRUCTION-OF-GENOME-SCALE-METABOLIC-MODEL), a genome-scale metabolic model of Nostoc punctiforme: 4 reactions and 1 gene.

- D-glucose-6-phosphate <-> D-fructose-6-phosphate in the cytosol. D-glucose-6-phosphate aldose-ketose-isomerase (EC 5.3.1.9), encoded by NC_010628_1_4940007_4941527. KEGG R00771; MetaNetX MNXR106678.
- beta-D-Glucose 6-phosphate <-> D-fructose-6-phosphate in the cytosol. beta-D-Glucose 6-phosphate ketol-isomerase (EC 5.3.1.9), encoded by NC_010628_1_4940007_4941527.
- D-glucose-6-phosphate <-> beta-D-Glucose 6-phosphate in the cytosol. alpha-D-Glucose 6-phosphate ketol-isomerase (EC 5.3.1.9), encoded by NC_010628_1_4940007_4941527.
- 6-O-phosphonato-alpha-D-glucopyranose <-> 6-O-phosphonato-beta-D-fructofuranose in the cytosol. alpha-D-Glucose 6-phosphate ketol-isomerase (EC 5.3.1.9), encoded by NC_010628_1_4940007_4941527.

Subsystem: D-sorbitol biosynthesis I